AGORA 1.03 Burkholderia cepacia GG4: Vitamin B12 metabolism
Organism: Burkholderia cepacia GG4
39 reactions and 43 genes.

1. Cobinamide adenyltransferase (CBIAT), EC 2.5.1.17
   ATP + Cobinamide + H+ <-> Adenosyl cobinamide + triphosphate(5-)  (cytosol)
   Genes: g.23290.CDS.2481 or g.23290.CDS.1182

2. Adenosyl cobinamide kinase (ADOCBIK), EC 2.7.1.156
   Adenosyl cobinamide + ATP -> Adenosyl cobinamide phosphate + ADP + H+  (cytosol)
   Genes: g.23290.CDS.1745

3. Adenosyl cobinamide phosphate guanyltransferase (ACBIPGT), EC 2.7.7.62
   Adenosyl cobinamide phosphate + GTP + H+ -> Adenosine-GDP-cobinamide + Diphosphate  (cytosol)
   Genes: 1009846.3.peg.1038

4. Adenosylcobalamin 5-phosphate synthase (ADOCBLS), EC 2.7.8.26
   Adenosine-GDP-cobinamide + N1-(alpha-D-ribosyl)-5,6-dimethylbenzimidazole -> Adenosylcobalamin + GMP + H+  (cytosol)
   Genes: 1009846.3.peg.1033

5. Adenosyl cobinamide kinase (GTP) (ADOCBIK2)
   Adenosyl cobinamide + GTP -> Adenosyl cobinamide phosphate + GDP + H+  (cytosol)
   Genes: g.23290.CDS.1745

6. Oxygen Independent coproporphyrinogen-III oxidase (CPPPGO2), EC 1.3.98.3, 1.3.99.22
   2 S-Adenosyl-L-methionine + Coproporphyrinogen III -> 2 CO2 + 2 5-Deoxyadenosine + 2 L-methionine + Protoporphyrinogen IX  (cytosol)
   Genes: g.23290.CDS.2534

7. protoporphyrinogen oxidase (anaerobic) (PPPGO3), EC 1.3.3.4
   3 Fumarate + Protoporphyrinogen IX -> Protoporphyrin + 3 Succinate  (cytosol)

8. precorrin-6A reductase (PC6AR), EC 1.3.1.54
   H+ + NADPH + Precorrin 6A -> NADP+ + Precorrin 6B  (cytosol)
   Genes: g.23290.CDS.1715

9. precorrin-6Y C5,15-methyltransferase (decarboxylating) (PC6YM), EC 2.1.1.132
   2 S-Adenosyl-L-methionine + Precorrin 6B -> 2 S-Adenosyl-L-homocysteine + CO2 + 2 H+ + Precorrin 8  (cytosol)
   Genes: g.23290.CDS.1005 or g.23290.CDS.1005

10. S adenosyl L methionine precorrin 1 C methyltransferase (P1CM)
   S-Adenosyl-L-methionine + Precorrin 1 <-> S-Adenosyl-L-homocysteine + dihydrosirohydrochlorin  (cytosol)
   Genes: g.23290.CDS.1249 or g.23290.CDS.4629 or g.23290.CDS.1300

11. S adenosyl L methionine uroporphyrinogen III C methyltransferase (UPP3MT3)
   S-Adenosyl-L-methionine + Uroporphyrinogen III <-> S-Adenosyl-L-homocysteine + H+ + Precorrin 1  (cytosol)
   Genes: g.23290.CDS.1249 or g.23290.CDS.4629 or g.23290.CDS.1300

12. precorrin-2 C20-methyltransferase (PC20M), EC 2.1.1.130
   S-Adenosyl-L-methionine + dihydrosirohydrochlorin -> S-Adenosyl-L-homocysteine + H+ + Precorrin 3 A  (cytosol)
   Genes: g.23290.CDS.934

13. Cobalamin biosynthesis protein CobG (PRE3A)
   H+ + 0.5 O2 + Precorrin 3 A <-> Precorrin 3B  (cytosol)
   Genes: g.23290.CDS.1650

14. precorrin-3B C17-methyltransferase (PC17M), EC 2.1.1.131
   S-Adenosyl-L-methionine + Precorrin 3B -> S-Adenosyl-L-homocysteine + 3 H+ + Precorrin 4  (cytosol)
   Genes: g.23290.CDS.1830

15. precorrin-4 C11-methyltransferase (PC11M), EC 2.1.1.133
   S-Adenosyl-L-methionine + Precorrin 4 -> S-Adenosyl-L-homocysteine + H+ + Precorrin 5  (cytosol)
   Genes: g.23290.CDS.1358

16. sirohydrochlorin cobaltochelatase (SHCHCC), EC 4.99.1.3
   Co2+ + dihydrosirohydrochlorin -> cobalt-precorrin 2 + 3 H+  (cytosol)
   Genes: 1009846.3.peg.1013

17. precorrin-2 C20-methyltransferase (CPC2MT), EC 2.1.1.151
   S-Adenosyl-L-methionine + cobalt-precorrin 2 -> S-Adenosyl-L-homocysteine + cobalt-precorrin 3 + H+  (cytosol)
   Genes: 1009846.3.peg.1824

18. precorrin-3B C17-methyltransferase (CPC3MT), EC 2.1.1.131
   S-Adenosyl-L-methionine + cobalt-precorrin 3 -> S-Adenosyl-L-homocysteine + cobalt-precorrin 4  (cytosol)
   Genes: 1009846.3.peg.1825 or 1009846.3.peg.1841

19. precorrin-4 C11-methyltransferase (CPC4MT), EC 2.1.1.133
   S-Adenosyl-L-methionine + cobalt-precorrin 4 -> S-Adenosyl-L-homocysteine + cobalt-precorrin 5 + H+  (cytosol)
   Genes: 1009846.3.peg.1817

20. Precorrin-5 C1-methyltransferase, step 1 (CPC5MT1)
   cobalt-precorrin 5 + H2O -> acetaldehyde + Cobalt-precorrin-5b + H+  (cytosol)
   Genes: (g.23290.CDS.1830 or g.23290.CDS.1172) or g.23290.CDS.718

21. Precorrin-5 C1-methyltransferase, step 2 (CPC5MT2)
   S-Adenosyl-L-methionine + Cobalt-precorrin-5b -> S-Adenosyl-L-homocysteine + cobalt-precorrin 6  (cytosol)
   Genes: g.23290.CDS.1101

22. precorrin-6A reductase (CPC6R), EC 1.3.1.54
   cobalt-precorrin 6 + H+ + NADPH -> cobalt-dihydro-precorrin 6 + NADP+  (cytosol)
   Genes: 1009846.3.peg.1818

23. precorrin-6Y C5,15-methyltransferase (decarboxylating) (CPC6MT), EC 2.1.1.132
   2 S-Adenosyl-L-methionine + cobalt-dihydro-precorrin 6 -> 2 S-Adenosyl-L-homocysteine + CO2 + cobalt-precorrin 8 + H+  (cytosol)
   Genes: 1009846.3.peg.1820

24. precorrin-8X methylmutase (CPC8MM), EC 5.4.99.60
   cobalt-precorrin 8 <-> Cobyrinate  (cytosol)
   Genes: 1009846.3.peg.1823

25. Cob(II)yrinate a,c-diamide synthase (glutamine-hydrolysing) (CYRDAS)
   2 ATP + Cobyrinate + 2 L-glutamine + H2O -> 2 ADP + Cob(II)yrinate a,c diamide + 2 L-glutamate(1-) + H+ + Diphosphate  (cytosol)
   Genes: 1009846.3.peg.1843

26. cob(II)yrinic acid a,c-diamide reductase (CYRDAR)
   2 Cob(II)yrinate a,c diamide + NADH -> 2 Cob(I)yrinate a,c diamide + H+ + NAD+  (cytosol)
   Genes: 1009846.3.peg.1842 or 1009846.3.peg.2910

27. cob(I)yrinic acid a,c-diamide adenosyltransferase (CYRDAAT), EC 2.5.1.17
   ATP + Cob(I)yrinate a,c diamide + H+ -> Adenosyl cobyrinate diamide + triphosphate(5-)  (cytosol)
   Genes: 1009846.3.peg.1842 or 1009846.3.peg.2910

28. adenosylcobyric acid synthase (glutamine-hydrolysing) (ADCYRS), EC 6.3.5.10
   Adenosyl cobyrinate diamide + 4 ATP + 4 L-glutamine + 4 H2O -> adenosyl-cobyric acid + 4 ADP + 4 L-glutamate(1-) + 4 H+ + 4 phosphate  (cytosol)
   Genes: 1009846.3.peg.1039

29. adenosylcobinamide-phosphate synthase (ADCPS1), EC 6.3.1.10
   adenosyl-cobyric acid + 1-Aminopropan-2-ol + ATP -> Adenosyl cobinamide + ADP + H+ + phosphate  (cytosol)
   Genes: g.23290.CDS.2909 or g.23290.CDS.1092

30. adenosylcobinamide-phosphate synthase (ADCPS2), EC 6.3.1.10
   adenosyl-cobyric acid + D-1-Aminopropan-2-ol O-phosphate + ATP -> Adenosyl cobinamide phosphate + ADP + H+ + phosphate  (cytosol)
   Genes: 1009846.3.peg.1037 or 1009846.3.peg.2553

31. sirohydrochlorin dehydrogenase (NAD) (SHCHD2), EC 1.3.1.76
   dihydrosirohydrochlorin + NAD+ -> H+ + NADH + sirohydrochlorin  (cytosol)

32. sirohydrochlorin cobaltochelatase, irreversible (SHCHCC2)
   Co2+ + sirohydrochlorin -> cobalt-precorrin 2 + H+  (cytosol)
   Genes: g.23290.CDS.1036

33. sirohydrochlorin ferrochelatase (SHCHF), EC 4.99.1.4
   Fe2+ + sirohydrochlorin -> 3 H+ + Siroheme  (cytosol)

34. precorrin-8X methylmutase (PC8XM), EC 5.4.99.61
   H+ + Precorrin 8 -> Hydrogenobyrinate  (cytosol)
   Genes: g.23290.CDS.1518 or g.23290.CDS.2828

35. Hydrogenobyrinate  <=> Hydrogenobyrinate a,c diamide (R05224)
   2 ATP + 2 L-glutamine + H2O + Hydrogenobyrinate -> 2 ADP + 2 L-glutamate(1-) + H+ + Hydrogenobyrinate a,c diamide + Diphosphate  (cytosol)
   Genes: g.23290.CDS.1066

36. cobaltochelatase (COCHL), EC 6.6.1.2
   ATP + Co2+ + H2O + Hydrogenobyrinate a,c diamide -> ADP + Cob(II)yrinate a,c diamide + 3 H+ + phosphate  (cytosol)
   Genes: 1009846.3.peg.1835 or 1009846.3.peg.1836 or 1009846.3.peg.1838

37. alpha-ribazole 5-phosphate phosphatase (RZ5PP), EC 3.1.3.73
   N1-(5-Phospho-alpha-D-ribosyl)-5,6-dimethylbenzimidazole + H2O -> phosphate + N1-(alpha-D-ribosyl)-5,6-dimethylbenzimidazole  (cytosol)
   Genes: g.23290.CDS.1179

38. threonine-phosphate decarboxylase (THRPD)
   H+ + L-Threonine O-3-phosphate -> D-1-Aminopropan-2-ol O-phosphate + CO2  (cytosol)
   Genes: g.23290.CDS.1542

39. uroporphyrinogen methyltransferase (UPP3MT), EC 2.1.1.107
   2 S-Adenosyl-L-methionine + Uroporphyrinogen III -> 2 S-Adenosyl-L-homocysteine + dihydrosirohydrochlorin + H+  (cytosol)